Path2Models BMID000000141187: Lysine biosynthesis
Organism: Synechococcus sp. (strain CC9902)
13 reactions and 20 genes.
The model assigns no subsystems; reactions are grouped by the KEGG pathway of their KEGG reaction, so a group may be only a fragment of its pathway. Arrows are two-way because the pipeline did not curate directions.

reaction | equation | compartment | EC | gene rule | PMID
MNXR861_i: ATP:L-aspartate 4-phosphotransferase | ATP + L-aspartate(1-) <=> 4-phosphonato-L-aspartic acid(2-) + ADP | intracellular | 2.7.2.4 | Syncc9902_0068 or MetaCyc_GJCI_72_MONOMER or MetaCyc_GJCI_69_MONOMER | -
MNXR832_i: L-Aspartate-4-semialdehyde:NADP+ oxidoreductase (phosphorylating) | H(+) + 4-phosphonato-L-aspartic acid(2-) + NADPH <=> L-aspartate 4-semialdehyde + NADP(+) + phosphate | intracellular | 1.2.1.11 | Syncc9902_0064 or MetaCyc_GJCI_65_MONOMER | -
MNXR3044_i: L-Homoserine:NAD+ oxidoreductase | H(+) + NADH(2-) + L-aspartate 4-semialdehyde <=> L-homoserine zwitterion + NAD(+) | intracellular | 1.1.1.3 | Syncc9902_0704 | -
MNXR3045_i: L-homoserine:NADP+ oxidoreductase | H(+) + L-aspartate 4-semialdehyde + NADPH <=> L-homoserine zwitterion + NADP(+) | intracellular | 1.1.1.3 | Syncc9902_0704 or MetaCyc_GJCI_714_MONOMER | -
MNXR1556_i: 2,3,4,5-Tetrahydrodipicolinate:NADP+ oxidoreductase | H(+) + NADPH + (S)-2,3-dihydrodipicolinate <=> (S)-2,3,4,5-tetrahydrodipicolinate(2-) + NADP(+) | intracellular | 1.3.1.26 | Syncc9902_0826 | -
MNXR33992_i: LL-2,6-diaminoheptanedioate:2-oxoglutarate aminotransferase | H(+) + H2O + (S)-2,3,4,5-tetrahydrodipicolinate(2-) + L-glutamate <=> 2-oxoglutarate + (2S,6S)-2,6-diaminopimelic acid dizwitterion | intracellular | 2.6.1.83 | Syncc9902_2031 or MetaCyc_GJCI_2064_MONOMER | -
MNXR1432_i: LL-2,6-Diaminoheptanedioate 2-epimerase | (2S,6S)-2,6-diaminopimelic acid dizwitterion <=> meso-2,6-diaminopimelic acid dizwitterion | intracellular | 5.1.1.7 | Syncc9902_1107 or MetaCyc_GJCI_1118_MONOMER | -
MNXR1430_i: meso-2,6-diaminoheptanedioate carboxy-lyase (L-lysine-forming) | H(+) + meso-2,6-diaminopimelic acid dizwitterion <=> CO(2) + L-lysinium(1+) | intracellular | 4.1.1.20 | Syncc9902_1391 or MetaCyc_GJCI_1405_MONOMER | -
MNXR5186_i: UDP-N-acetylmuramoyl-L-alanyl-D-glutamate:(L)-meso-2,6-diaminoheptanedioate gamma-ligase (ADP-forming) | H(+) + UDP-N-acetylmuramoyl-L-alanyl-D-gamma-glutamyl-meso-2,6-diaminoheptanedioate(4-) + ADP + phosphate <=> ATP + meso-2,6-diaminopimelic acid dizwitterion + UDP-N-acetylmuramoyl-L-alanyl-D-glutamate(4-) | intracellular | 6.3.2.13 | Syncc9902_1587 or MetaCyc_GJCI_1603_MONOMER | -
MNXR15595_i: 2,3,4,5-Tetrahydrodipicolinate:NAD+ oxidoreductase | H(+) + NADH(2-) + (S)-2,3-dihydrodipicolinate <=> (S)-2,3,4,5-tetrahydrodipicolinate(2-) + NAD(+) | intracellular | 1.3.1.26 | Syncc9902_0826 | -
MNXR15641_i: R04336 | H(+) + H2O + (S)-2,3,4,5-tetrahydrodipicolinate(2-) <=> (S)-2-amino-6-oxopimelate | intracellular | 3.5.99.- | - | -
MNXR61396_i: L-aspartate-4-semialdehyde hydro-lyase [adding pyruvate and cyclizing; (2S,4S)-4-hydroxy-2,3,4,5-tetrahydrodipicolinate-forming] | pyruvate + L-aspartate 4-semialdehyde <=> H(+) + H2O + (4S)-4-hydroxy-2,3,4,5-tetrahydro-(2S)-dipicolinate | intracellular | 4.3.3.-, 4.3.3.7 | Syncc9902_0065 or MetaCyc_GJCI_66_MONOMER | -
MNXR5251_i: UDP-N-acetylmuramoyl-L-alanyl-D-glutamyl-meso-2,6-diaminoheptanedioate:D-alanyl-D-alanine ligase(ADP-forming) | H(+) + UDP-N-acetylmuramoyl-L-alanyl-D-glutamyl-6-carboxy-L-lysyl-D-alanyl-D-alanine + ADP + phosphate <=> UDP-N-acetylmuramoyl-L-alanyl-D-gamma-glutamyl-meso-2,6-diaminoheptanedioate(4-) + ATP + D-alanyl-D-alanine | intracellular | 6.3.2.10, 6.3.2.15 | Syncc9902_1329 or MetaCyc_GJCI_1343_MONOMER | -

Genes: Syncc9902_0068, MetaCyc_GJCI_72_MONOMER, MetaCyc_GJCI_69_MONOMER, Syncc9902_0064, MetaCyc_GJCI_65_MONOMER, Syncc9902_0704, MetaCyc_GJCI_714_MONOMER, Syncc9902_2031, MetaCyc_GJCI_2064_MONOMER, Syncc9902_1329, MetaCyc_GJCI_1343_MONOMER, Syncc9902_0065, MetaCyc_GJCI_66_MONOMER, Syncc9902_0826, Syncc9902_1107, MetaCyc_GJCI_1118_MONOMER, Syncc9902_1391, MetaCyc_GJCI_1405_MONOMER, Syncc9902_1587, MetaCyc_GJCI_1603_MONOMER